Sphingolipid metabolism - Streptococcus pneumoniae SPNA45 (serotype 3)
KEGG pathway snu00600
Organism: Streptococcus pneumoniae SPNA45 (serotype 3) (Prokaryotes > Bacteria > Bacilli > Streptococcus)
Genes are placed on KEGG's reference pathway by orthology. The organism may not use every step.
Class: Metabolism > Lipid metabolism

[Reactions]
* Digalactosylceramide => Galactosylceramide. Digalactosylceramide + H2O <=> Galactosylceramide + D-Galactose (R04019, EC 3.2.1.22). Catalysed by alpha-galactosidase: aga (SPNA45_00353).
* Sulfatide => Galactosylceramide. Sulfatide + H2O <=> Galactosylceramide + Sulfate (R04856, EC 3.1.6.1). Catalysed by arylsulfatase: SPNA45_00441.
* Lactosylceramide => Glucosylceramide. Lactosylceramide + H2O <=> Glucosylceramide + D-Galactose (R03355, EC 3.2.1.23). Catalysed by beta-galactosidase: bgaA (SPNA45_00990).
* Gangliotriaosylceramide-II3 sulfate => Lactosylceramide sulfate. Gangliotriaosylceramide-II3 sulfate + H2O <=> Lactosylceramide sulfate + N-Acetyl-D-galactosamine (R12963, EC 3.2.1.52). Catalysed by hexosaminidase: strH (SPNA45_01971), gcnA (SPNA45_00068).
* GM4 => Galactosylceramide. Galactosylceramide + N-Acetylneuraminate <=> GM4 + H2O (R04018, EC 3.2.1.18). Catalysed by sialidase-1: nanA (SPNA45_00548), nanB (SPNA45_00553).
* Globoside => alpha-D-Galactosyl-(1->4)-beta-D-galactosyl-(1->4)-beta-D-glucosyl-(1<->1)-ceramide. alpha-D-Galactosyl-(1->4)-beta-D-galactosyl-(1->4)-beta-D-glucosyl-(1<->1)-ceramide + N-Acetyl-D-galactosamine <=> Globoside + H2O (R04184, EC 3.2.1.52). Catalysed by hexosaminidase: strH, gcnA.
* alpha-D-Galactosyl-(1->4)-beta-D-galactosyl-(1->4)-beta-D-glucosyl-(1<->1)-ceramide => Lactosylceramide. alpha-D-Galactosyl-(1->4)-beta-D-galactosyl-(1->4)-beta-D-glucosyl-(1<->1)-ceramide + H2O <=> D-Galactose + Lactosylceramide (R03618, EC 3.2.1.22). Catalysed by alpha-galactosidase: aga.
* N-Acetyl-D-galactosaminyl-(N-acetylneuraminyl)-D-galactosyl-D-glucosylceramide => GM3. N-Acetyl-D-galactosaminyl-(N-acetylneuraminyl)-D-galactosyl-D-glucosylceramide + H2O <=> GM3 + N-Acetyl-D-galactosamine (R04586, EC 3.2.1.52). Catalysed by hexosaminidase: strH, gcnA.
* GM3 => Lactosylceramide. Lactosylceramide + N-Acetylneuraminate <=> GM3 + H2O (R03491, EC 3.2.1.18). Catalysed by sialidase-1: nanA, nanB.
* GA2 => Lactosylceramide. GA2 + H2O <=> Lactosylceramide + N-Acetyl-D-galactosamine (R03492, EC 3.2.1.52). Catalysed by hexosaminidase: strH, gcnA.
